One subsystem of Path2Models BMID000000141111, a genome-scale metabolic model of Zunongwangia profunda (strain DSM 18752 / CCTCC AB 206139 / SM-A87): 5 reactions and 7 genes.
The model assigns no subsystems; reactions are grouped by the KEGG pathway of their KEGG reaction, so a group may be only a fragment of its pathway. Arrows are two-way because the pipeline did not curate directions.

1. R06099, EC 3.2.1.23
   H2O + lactosyl-N-acylsphingosine <=> beta-D-glucosyl-(1<->1)-ceramide + D-galactopyranose  (intracellular)
   Genes: ZPR_RS04815 or ZPR_RS06630 or ZPR_RS11830
   KEGG R03355, R06099

2. D-Glucosyl-N-acylsphingosine glucohydrolase, EC 3.2.1.45, 3.2.1.62
   H2O + beta-D-glucosyl-(1<->1)-ceramide <=> N-acylsphingosine + D-glucopyranose  (intracellular)
   Genes: ZPR_RS16435 or ZPR_RS20780 or ZPR_RS20790
   KEGG R01498

3. UDP-glucose:N-acylsphingosine D-glucosyltransferase, EC 2.4.1.80
   H(+) + UDP + beta-D-glucosyl-(1<->1)-ceramide <=> N-acylsphingosine + UDP-D-glucose(2-)  (intracellular)
   Genes: ZPR_RS16435 or ZPR_RS20780 or ZPR_RS20790
   KEGG R01497, R06275

4. UDP-galactose:beta-D-glucosyl-(1<->1)-ceramide beta-1,4-galactosyltransferase, EC 2.4.1.274, 2.4.1.275
   H(+) + UDP + lactosyl-N-acylsphingosine <=> beta-D-glucosyl-(1<->1)-ceramide + UDP-alpha-D-galactose  (intracellular)
   Genes: ZPR_RS04815 or ZPR_RS06630 or ZPR_RS11830
   KEGG R03354, R06276

5. Sulfatide sulfohydrolase, EC 3.1.6.1, 3.1.6.8
   2 H(+) + D-galactosyl-N-acylsphingosine + sulfate <=> galactosylceramide sulfate + H2O  (intracellular)
   Genes: ZPR_RS09385
   KEGG R04856, R06280

Genes: ZPR_RS04815, ZPR_RS06630, ZPR_RS11830, ZPR_RS16435, ZPR_RS20780, ZPR_RS20790, ZPR_RS09385

Subsystem: Sphingolipid metabolism